N10-formyl-tetrahydrofolate biosynthesis in an organism or community that the file does not name
Subsystem of filtered-Reactions.tbl (DriesClose/Validation-PaRMMoSaHN), a genome-scale metabolic model of an organism or community that the file does not name. It holds 10 reactions and 3 genes.

reaction | equation | compartment | EC | gene rule | PMID
rxn01520_c0: 5,10-Methylenetetrahydrofolate:dUMP C-methyltransferase | 5-10-Methylenetetrahydrofolate + dUMP -> Dihydrofolate + dTMP | cytosol | 2.1.1.45 | KMAKEL_03085 | -
rxn11007_c0: TMDSf | 5-10-Methylenetetrahydrofolate + dUMP + FMNH2 <-> H+ + FMN + Tetrahydrofolate + dTMP | cytosol | 2.1.1.45 | KMAKEL_03085 | -
rxn00684_c0: 5,6,7,8-Tetrahydrofolate:NAD+ oxidoreductase | NAD + Tetrahydrofolate <-> H+ + NADH + Dihydrofolate | cytosol | 1.5.1.3, 1.5.1.4 | KMAKEL_18645 | -
rxn00686_c0: 5,6,7,8-Tetrahydrofolate:NADP+ oxidoreductase | NADP + Tetrahydrofolate <-> H+ + NADPH + Dihydrofolate | cytosol | 1.5.1.3, 1.5.1.4 | KMAKEL_18645 | -
rxn01601_c0: Dihydrofolate:NAD+ oxidoreductase | NAD + Dihydrofolate <-> H+ + NADH + Folate | cytosol | 1.5.1.3, 1.5.1.4 | KMAKEL_18645 | -
rxn01602_c0: Dihydrofolate:NADP+ oxidoreductase | H+ + NADPH + Folate -> NADP + Dihydrofolate | cytosol | 1.5.1.3, 1.5.1.4 | KMAKEL_18645 | -
rxn12649_c0: 5,6,7,8-tetrahydrofolate:NADP+ oxidoreductase | 2 H+ + 2 NADPH + Folate -> 2 NADP + Tetrahydrofolate | cytosol | 1.5.1.3, 1.5.1.4 | KMAKEL_18645 | -
rxn00692_c0: 5,10-Methylenetetrahydrofolate:glycine hydroxymethyltransferase | H2O + Glycine + 5-10-Methylenetetrahydrofolate <-> L-Serine + Tetrahydrofolate | cytosol | 2.1.2.1 | KMAKEL_02910 | -
rxn15964_c0: 5,10-methylenetetrahydromethanopterin:glycine hydroxymethyltransferase | L-Serine + H4MPT -> H2O + Glycine + 5,10-Methylenetetrahydromethanopterin | cytosol | 2.1.2.1 | KMAKEL_02910 | -
rxn14120_c0: 5,6,7,8-Tetrahydrofolate:NAD+ oxidoreductase | 2 H+ + 2 NADH + Folate -> 2 NAD + Tetrahydrofolate | cytosol | 1.5.1.3, 1.5.1.4 | KMAKEL_18645 | -